Starch and sucrose metabolism in an organism or community that the file does not name
Subsystem of S9_minglc_871_04-11-2021 (andreas-wagner-uzh/community-assembly-2022), a genome-scale metabolic model of an organism or community that the file does not name. It holds 5 reactions.
The model file names no subsystems; reactions are grouped by the subsystem or pathway that their identifiers have in BiGG, VMH, KEGG or MetaCyc, so a group may be only a fragment of its pathway.

1. beta-D-Glucoside glucohydrolase
   H2O + CELB => 2 beta-D-Glucose  (cytosol)

2. alpha-D-Glucoside glucohydrolase
   H2O + Maltose => 2 ALPHA-D-GLUCOSE  (cytosol)

3. 1,4-beta-D-Glucan glucohydrolase
   H2O + CELB => 2 D-Glucose  (cytosol)

4. Maltose:orthophosphate 1-beta-D-glucosyltransferase
   Phosphate + Maltose => D-Glucose + beta-D-Glucose 1-phosphate  (cytosol)

5. alpha,alpha-Trehalose:orthophosphate beta-D-glucosyltransferase
   Phosphate + tre => D-Glucose + beta-D-Glucose 1-phosphate  (cytosol)